Biosynthesis of nucleotide sugars - Paenibacillus pabuli
KEGG pathway ppab01250
Organism: Paenibacillus pabuli (Prokaryotes > Bacteria > Bacilli > Paenibacillus)
Genes are placed on KEGG's reference pathway by orthology. The organism may not use every step.
Class: Pathway map

## UDP-MurNAc biosynthesis, Fru-6P => UDP-MurNAc (module M00995, complete in this genome)
Step 1: D-Fructose 6-phosphate => D-Glucosamine 6-phosphate. L-Glutamine + D-Fructose 6-phosphate <=> L-Glutamate + D-Glucosamine 6-phosphate (R00768, EC 2.6.1.16). Catalysed by glutamine---fructose-6-phosphate transaminase (isomerizing): KET34_16495, glmS (KET34_30350).
Step 2: D-Glucosamine 6-phosphate => alpha-D-Glucosamine 1-phosphate. alpha-D-Glucosamine 1-phosphate <=> D-Glucosamine 6-phosphate (R02060, EC 5.4.2.10). Catalysed by phosphoglucosamine mutase: KET34_30355.
Step 3: alpha-D-Glucosamine 1-phosphate => N-Acetyl-alpha-D-glucosamine 1-phosphate. Acetyl-CoA + alpha-D-Glucosamine 1-phosphate <=> CoA + N-Acetyl-alpha-D-glucosamine 1-phosphate (R05332, EC 2.3.1.157). Catalysed by bifunctional UDP-N-acetylglucosamine pyrophosphorylase / glucosamine-1-phosphate N-acetyltransferase: glmU (KET34_00195).
Step 4: N-Acetyl-alpha-D-glucosamine 1-phosphate => UDP-N-acetyl-alpha-D-glucosamine. UTP + N-Acetyl-alpha-D-glucosamine 1-phosphate <=> Diphosphate + UDP-N-acetyl-alpha-D-glucosamine (R00416, EC 2.7.7.23). Catalysed by bifunctional UDP-N-acetylglucosamine pyrophosphorylase / glucosamine-1-phosphate N-acetyltransferase: glmU.
Step 5: UDP-N-acetyl-alpha-D-glucosamine => UDP-N-acetyl-3-(1-carboxyvinyl)-D-glucosamine. Phosphoenolpyruvate + UDP-N-acetyl-alpha-D-glucosamine <=> UDP-N-acetyl-3-(1-carboxyvinyl)-D-glucosamine + Orthophosphate (R00660, EC 2.5.1.7). Catalysed by UDP-N-acetylglucosamine 1-carboxyvinyltransferase: KET34_00605, murA (KET34_24160), murA (KET34_31340).
Step 6: UDP-N-acetyl-3-(1-carboxyvinyl)-D-glucosamine => UDP-N-acetylmuramate. UDP-N-acetylmuramate + NAD+ <=> UDP-N-acetyl-3-(1-carboxyvinyl)-D-glucosamine + NADH + H+ (R03191, EC 1.3.1.98). Catalysed by UDP-N-acetylmuramate dehydrogenase: murB (KET34_16290), murB (KET34_24165). Alternatively: UDP-N-acetylmuramate + NADP+ <=> UDP-N-acetyl-3-(1-carboxyvinyl)-D-glucosamine + NADPH + H+ (R03192, EC 1.3.1.98). Catalysed by UDP-N-acetylmuramate dehydrogenase: murB.

## dTDP-L-Rha biosynthesis, Glc-1P => dTDP-L-Rha (module M00793, complete in this genome)
Step 1: D-Glucose 1-phosphate => dTDP-glucose. dTTP + D-Glucose 1-phosphate <=> Diphosphate + dTDP-glucose (R02328, EC 2.7.7.24). Catalysed by glucose-1-phosphate thymidylyltransferase: KET34_28365.
Step 2: dTDP-glucose => dTDP-4-oxo-6-deoxy-D-glucose. dTDP-glucose <=> dTDP-4-oxo-6-deoxy-D-glucose + H2O (R06513, EC 4.2.1.46). Catalysed by dTDP-glucose 4,6-dehydratase: rfbB (KET34_30905), KET34_32880.
Step 3: dTDP-4-oxo-6-deoxy-D-glucose <=> dTDP-4-dehydro-beta-L-rhamnose (R06514, EC 5.1.3.13). Catalysed by dTDP-4-dehydrorhamnose 3,5-epimerase: rfbC (KET34_30910).
Step 4: dTDP-4-dehydro-beta-L-rhamnose => dTDP-L-rhamnose. dTDP-L-rhamnose + NADP+ <=> dTDP-4-dehydro-beta-L-rhamnose + NADPH + H+ (R02777, EC 1.1.1.133). Catalysed by dTDP-4-dehydrorhamnose reductase: KET34_28120, rfbD (KET34_30900).

## UDP-Glc biosynthesis, Glc => UDP-Glc (module M00549, complete in this genome)
Step 1: alpha-D-Glucose => alpha-D-Glucose 6-phosphate. ATP + alpha-D-Glucose <=> ADP + alpha-D-Glucose 6-phosphate (R01786, EC 2.7.1.2). Catalysed by glucokinase: KET34_00860, KET34_18930, KET34_25070.
Step 2: alpha-D-Glucose 6-phosphate => D-Glucose 1-phosphate. D-Glucose 1-phosphate <=> alpha-D-Glucose 6-phosphate (R00959, EC 5.4.2.2). Catalysed by phosphoglucomutase: KET34_31295.
Step 3: D-Glucose 1-phosphate => UDP-glucose. UTP + D-Glucose 1-phosphate <=> Diphosphate + UDP-glucose (R00289, EC 2.7.7.9). Catalysed by UTP--glucose-1-phosphate uridylyltransferase: galU (KET34_07000), galU (KET34_15040), galU (KET34_30915).

## UDP-Gal biosynthesis, Gal => UDP-Gal (module M00554, complete in this genome)
Step 1: alpha-D-Galactose => alpha-D-Galactose 1-phosphate. ATP + alpha-D-Galactose <=> ADP + alpha-D-Galactose 1-phosphate (R01092, EC 2.7.1.6). Catalysed by galactokinase: KET34_05280, KET34_27230.
Step 2: alpha-D-Galactose 1-phosphate => UDP-alpha-D-galactose. UDP-glucose + alpha-D-Galactose 1-phosphate <=> D-Glucose 1-phosphate + UDP-alpha-D-galactose (R00955, EC 2.7.7.12). Catalysed by UDPglucose--hexose-1-phosphate uridylyltransferase: KET34_27220.

## UDP-Xyl/L-Ara biosynthesis, UDP-Glc => UDP-Xyl => UDP-L-Ala (module M00997, partly present)
Step 1: UDP-glucose => UDP-glucuronate. UDP-glucose + H2O + 2 NAD+ <=> UDP-glucuronate + 2 NADH + 2 H+ (R00286, EC 1.1.1.22). Catalysed by UDPglucose 6-dehydrogenase: KET34_07060.
Step 2: UDP-glucuronate => UDP-D-xylose. UDP-glucuronate <=> UDP-D-xylose + CO2 (R01384, EC 4.1.1.35). Catalysed by UDP-glucuronate decarboxylase: KET34_07010.
Step 3: UDP-D-xylose <=> UDP-L-arabinose. Reaction R01473. No gene is listed for this step.

## GDP-Man biosynthesis, Fru-6P => GDP-Man (module M01000, partly present)
Step 1: D-Fructose 6-phosphate <=> D-Mannose 6-phosphate. D-Mannose 6-phosphate <=> D-Fructose 6-phosphate (R00772, EC 5.3.1.8). Catalysed by mannose-6-phosphate isomerase: KET34_09345; mannose-1-phosphate guanylyltransferase / mannose-6-phosphate isomerase: KET34_26390.
Step 2: D-Mannose 6-phosphate => D-Mannose 1-phosphate. Reaction R01818. No gene is listed for this step.
Step 3: D-Mannose 1-phosphate => GDP-mannose. GTP + D-Mannose 1-phosphate <=> Diphosphate + GDP-mannose (R00885, EC 2.7.7.13). Catalysed by mannose-1-phosphate guanylyltransferase: KET34_07055; mannose-1-phosphate guanylyltransferase / mannose-6-phosphate isomerase: KET34_26390.

## Further reactions
  UDP-N-acetyl-alpha-D-glucosamine => UDP-2-acetamido-2,6-dideoxy-beta-L-arabino-hexos-4-ulose. UDP-N-acetyl-alpha-D-glucosamine <=> UDP-2-acetamido-2,6-dideoxy-beta-L-arabino-hexos-4-ulose + H2O (R09697, EC 4.2.1.115). Catalysed by UDP-N-acetylglucosamine 4,6-dehydratase: KET34_28125.
  UDP-N-acetyl-alpha-D-glucosamine => UDP-N-acetyl-2-amino-2-deoxy-D-glucuronate. UDP-N-acetyl-alpha-D-glucosamine + 2 NAD+ + H2O <=> UDP-N-acetyl-2-amino-2-deoxy-D-glucuronate + 2 NADH + 2 H+ (R00421, EC 1.1.1.136). Catalysed by UDP-N-acetyl-D-glucosamine dehydrogenase: KET34_23340.
  1,6-Anhydro-N-acetyl-beta-muramate => N-Acetylmuramic acid 6-phosphate. ATP + 1,6-Anhydro-N-acetyl-beta-muramate + H2O <=> ADP + N-Acetylmuramic acid 6-phosphate (R12755, EC 2.7.1.170). Catalysed by anhydro-N-acetylmuramic acid kinase: KET34_01805.
  UDP-N-acetyl-alpha-D-glucosamine <=> UDP-N-acetyl-D-mannosamine (R00420, EC 5.1.3.14). Catalysed by UDP-N-acetylglucosamine 2-epimerase (non-hydrolysing): wecB (KET34_28130), wecB (KET34_31400).
  UDP-glucose <=> UDP-alpha-D-galactose (R00291, EC 5.1.3.2). Catalysed by UDP-glucose 4-epimerase: galE (KET34_27225).
  D-Glucose 1-phosphate => ADP-glucose. ATP + D-Glucose 1-phosphate <=> Diphosphate + ADP-glucose (R00948, EC 2.7.7.27). Catalysed by glucose-1-phosphate adenylyltransferase: KET34_14225, glgD (KET34_14230), KET34_20835.
  alpha-D-Glucose 6-phosphate <=> D-Fructose 6-phosphate (R13199, EC 5.3.1.9). Catalysed by glucose-6-phosphate isomerase: KET34_07695.
  D-Fructose => D-Fructose 6-phosphate. ATP + D-Fructose <=> ADP + D-Fructose 6-phosphate (R00760, EC 2.7.1.4). Catalysed by fructokinase: KET34_09655, KET34_32175.

## Modules complete in this genome
  UDP-Glc biosynthesis, Glc => UDP-Glc (M00549)
  UDP-Gal biosynthesis, Gal => UDP-Gal (M00554)
  dTDP-L-Rha biosynthesis, Glc-1P => dTDP-L-Rha (M00793)
  UDP-GlcNAc biosynthesis, prokaryotes, Fru-6P => UDP-GlcNAc (M00909)
  UDP-MurNAc biosynthesis, Fru-6P => UDP-MurNAc (M00995)
